Organism: Homo sapiens
Category: Metabolic

## Description
A triglyceride (TG, triacylglycerol, TAG, or triacylglyceride) is an ester derived from glycerol and three fatty acids. Triglycerides are the main constituents of body fat in humans and other animals, as well as vegetable fat. They are also present in the blood to enable the bidirectional transference of adipose fat and blood glucose from the liver, and are a major component of human skin oils. (Wikipedia) De novo biosynthesis of triglycerides is also known as the phosphatidic acid pathway, and it is mainly associated with the liver and adipose tissue. All membrane-localized enzymes are coloured dark green in the image. First, dihydroxyacetone phosphate (or glycerone phosphate) from glycolysis is used by the cytosolic enzyme glycerol-3-phosphate dehydrogenase [NAD(+)] to synthesize sn-glycerol 3-phosphate. Second, the mitochondrial outer membrane enzyme glycerol-3-phosphate acyltransferase esterifies an acyl-group to the sn-1 position of sn-glycerol 3-phosphate to form 1-acyl-sn-glycerol 3-phosphate (lysophosphatidic acid or LPA). The next three steps are localized to the endoplasmic reticulum membrane. The enzyme 1-acyl-sn-glycerol-3-phosphate acyltransferase converts LPA into phosphatidic acid (1,2-diacyl-sn-glycerol 3-phosphate) by esterifying an acyl-group to the sn-2 position of the glycerol backbone. Next, magnesium-dependent phosphatidate phosphatase catalyzes the conversion of phosphatidic acid into diacylglycerol. Last, the enzyme diacylglycerol O-acyltransferase synthesizes triacylglycerol from diacylglycerol and a fatty acyl-CoA.

## Reactions
1. NADH + Dihydroxyacetone phosphate + Hydrogen Ion => NAD + Glycerol 3-phosphate; enzyme: Glycerol-3-phosphate dehydrogenase [NAD(+)], cytoplasmic (GPD1)
2. Anteisopentacosanoyl-CoA + Glycerol 3-phosphate => Coenzyme A + LPA(a-25:0/0:0); enzyme: Glycerol-3-phosphate acyltransferase 1, mitochondrial (GPAM)
3. LPA(a-25:0/0:0) + Heptadecanoyl-CoA => Coenzyme A + PA(a-25:0/17:0); enzyme: 1-acyl-sn-glycerol-3-phosphate acyltransferase alpha (AGPAT1)
4. Water + PA(a-25:0/17:0) => DG(a-25:0/17:0/0:0) + Phosphate; enzyme: Phosphatidate phosphatase LPIN1 (LPIN1)
5. DG(a-25:0/17:0/0:0) + Isohexadecanoyl-CoA => Coenzyme A + TG(a-25:0/17:0/i-16:0); enzyme: Diacylglycerol O-acyltransferase 1 (DGAT1)

## Linked pathways
Glycolysis via Dihydroxyacetone phosphate

## Proteins
Glycerol-3-phosphate acyltransferase 1, mitochondrial (GPAM, Q9HCL2); Glycerol-3-phosphate dehydrogenase [NAD(+)], cytoplasmic (GPD1, P21695); 1-acyl-sn-glycerol-3-phosphate acyltransferase alpha (AGPAT1, Q99943); Diacylglycerol O-acyltransferase 1 (DGAT1, O75907); Phosphatidate phosphatase LPIN1 (LPIN1, Q14693)

## Metabolites
Anteisopentacosanoyl-CoA; Coenzyme A; DG(a-25:0/17:0/0:0); Dihydroxyacetone phosphate; Glycerol 3-phosphate; Heptadecanoyl-CoA; Hydrogen Ion; Isohexadecanoyl-CoA; LPA(a-25:0/0:0); NAD; NADH; PA(a-25:0/17:0); Phosphate; TG(a-25:0/17:0/i-16:0); Water

## References
PMID 18238778, PMID 21873652, PMID 16214399, PMID 8944226, PMID 24549054, PMID 7772607, PMID 14702039, PMID 17974005

Pathway: De Novo Triacylglycerol Biosynthesis TG(a-25:0/17:0/i-16:0) (SMP0038930, PW039834)